A KEGG organism pathway
Organism: Sphingopyxis sp. OPL5 (Prokaryotes > Bacteria > Alphaproteobacteria > Sphingopyxis)
Projected from a reference pathway through KEGG orthologs, so not all of it need apply to this organism.
Only part of this genome's gene assignments is listed here.

[Genes]
* EEB18_017410: phosphoesterase [K01114; EC 3.1.4.3]
* ribA (EEB18_009710): GTP cyclohydrolase II [K01497; EC 3.5.4.25]
* trpE (EEB18_020965): anthranilate synthase component I [K01657; EC 4.1.3.27]
* EEB18_013620: AMP-binding protein [K01897; EC 6.2.1.3]
* EEB18_001320: ABC transporter substrate-binding protein [K02035]
* secA (EEB18_015520): preprotein translocase subunit SecA [K03070; EC 7.4.2.8]
* secB (EEB18_009165): preprotein translocase subunit SecB [K03071]
* secE (EEB18_017420): preprotein translocase subunit SecE [K03073]
* secG (EEB18_020950): preprotein translocase subunit SecG [K03075]
* secY (EEB18_010420): preprotein translocase subunit SecY [K03076]
* ffh (EEB18_013295): signal recognition particle subunit SRP54 [K03106; EC 3.6.5.4]
* ftsY (EEB18_013275): fused signal recognition particle receptor [K03110]
* yajC (EEB18_003500): preprotein translocase subunit YajC [K03210]
* yidC (EEB18_009120): YidC/Oxa1 family membrane protein insertase [K03217]
* hfq (EEB18_018600): host factor-I protein [K03666]
* trbL (EEB18_021445): type IV secretion system protein TrbL [K07344]
* ribD (EEB18_010275): diaminohydroxyphosphoribosylaminopyrimidine deaminase / 5-amino-6-(5-phosphoribosylamino)uracil reductase [K11752; EC 3.5.4.26, 1.1.1.193]
* trbB (EEB18_021475): type IV secretion system protein TrbB [K20527; EC 7.4.2.8]

Name of this pathway: Quorum sensing - Sphingopyxis sp. OPL5
KEGG pathway spog02024
Class: Cellular Processes > Cellular community - prokaryotes
